# De Novo Triacylglycerol Biosynthesis TG(20:0/i-15:0/i-15:0) (SMP0034177, PW035079)

Organism: Homo sapiens
Category: Metabolic

## Description
A triglyceride (TG, triacylglycerol, TAG, or triacylglyceride) is an ester derived from glycerol and three fatty acids. Triglycerides are the main constituents of body fat in humans and other animals, as well as vegetable fat. They are also present in the blood to enable the bidirectional transference of adipose fat and blood glucose from the liver, and are a major component of human skin oils. (Wikipedia) De novo biosynthesis of triglycerides is also known as the phosphatidic acid pathway, and it is mainly associated with the liver and adipose tissue. All membrane-localized enzymes are coloured dark green in the image. First, dihydroxyacetone phosphate (or glycerone phosphate) from glycolysis is used by the cytosolic enzyme glycerol-3-phosphate dehydrogenase [NAD(+)] to synthesize sn-glycerol 3-phosphate. Second, the mitochondrial outer membrane enzyme glycerol-3-phosphate acyltransferase esterifies an acyl-group to the sn-1 position of sn-glycerol 3-phosphate to form 1-acyl-sn-glycerol 3-phosphate (lysophosphatidic acid or LPA). The next three steps are localized to the endoplasmic reticulum membrane. The enzyme 1-acyl-sn-glycerol-3-phosphate acyltransferase converts LPA into phosphatidic acid (1,2-diacyl-sn-glycerol 3-phosphate) by esterifying an acyl-group to the sn-2 position of the glycerol backbone. Next, magnesium-dependent phosphatidate phosphatase catalyzes the conversion of phosphatidic acid into diacylglycerol. Last, the enzyme diacylglycerol O-acyltransferase synthesizes triacylglycerol from diacylglycerol and a fatty acyl-CoA.

## Reactions
1. NADH + Dihydroxyacetone phosphate + Hydrogen Ion => NAD + Glycerol 3-phosphate; catalyst: Glycerol-3-phosphate dehydrogenase [NAD(+)], cytoplasmic (GPD1)
2. Eicosanoyl-CoA + Glycerol 3-phosphate => Coenzyme A + LPA(20:0/0:0); catalyst: Glycerol-3-phosphate acyltransferase 1, mitochondrial (GPAM)
3. LPA(20:0/0:0) + Isopentadecanoyl-CoA => Coenzyme A + PA(20:0/i-15:0); catalyst: 1-acyl-sn-glycerol-3-phosphate acyltransferase alpha (AGPAT1)
4. Water + PA(20:0/i-15:0) => DG(20:0/i-15:0/0:0) + Phosphate; catalyst: Phosphatidate phosphatase LPIN1 (LPIN1)
5. Isopentadecanoyl-CoA + DG(20:0/i-15:0/0:0) => Coenzyme A + TG(20:0/i-15:0/i-15:0); catalyst: Diacylglycerol O-acyltransferase 1 (DGAT1)

## Linked pathways
Glycolysis via Dihydroxyacetone phosphate

## Proteins
Glycerol-3-phosphate acyltransferase 1, mitochondrial (GPAM, Q9HCL2); Glycerol-3-phosphate dehydrogenase [NAD(+)], cytoplasmic (GPD1, P21695); 1-acyl-sn-glycerol-3-phosphate acyltransferase alpha (AGPAT1, Q99943); Diacylglycerol O-acyltransferase 1 (DGAT1, O75907); Phosphatidate phosphatase LPIN1 (LPIN1, Q14693)

## Metabolites
Coenzyme A; DG(20:0/i-15:0/0:0); Dihydroxyacetone phosphate; Eicosanoyl-CoA; Glycerol 3-phosphate; Hydrogen Ion; Isopentadecanoyl-CoA; LPA(20:0/0:0); NAD; NADH; PA(20:0/i-15:0); Phosphate; TG(20:0/i-15:0/i-15:0); Water

## References
PMID 18238778, PMID 21873652, PMID 16214399, PMID 8944226, PMID 24549054, PMID 7772607, PMID 14702039, PMID 17974005